One subsystem of Lactobacillus rhamnosus strain Pen (Tjmoutinho/Lactobacillus), a genome-scale metabolic model of Lacticaseibacillus rhamnosus: 14 reactions and 3 genes.
The model file names no subsystems; reactions are grouped by the subsystem or pathway that their identifiers have in BiGG, VMH, KEGG or MetaCyc, so a group may be only a fragment of its pathway.

- ATP + L-Glutamate + tRNA-Glu → PPi + AMP + H+ + L-Glutamyl-tRNA-Glu in the cytosol. L-Glutamate:tRNA(Glu) ligase (AMP-forming) (EC 6.1.1.17, 6.1.1.24), encoded by 47715_._277_._peg_._805.
- O2 + 2 H+ + CoproporphyrinogenIII ⇌ 2 H2O + 2 CO2 + ProtoporphyrinogenIX in the cytosol. Coproporphyrinogen:oxygen oxidoreductase(decarboxylating) (EC 1.3.3.3), encoded by 47715_._277_._peg_._1561.
- Protoporphyrin + Fe2+ ⇌ Heme + 2 H+ in the cytosol. protoheme ferro-lyase (protoporphyrin-forming) (EC 4.99.1.1), encoded by 47715_._277_._peg_._1176.
- 6 H2O + 2 Protoporphyrin → 3 O2 + 2 ProtoporphyrinogenIX in the cytosol. Protoporphyrinogen-IX:oxygen oxidoreductase (EC 1.3.3.4), no gene assigned.
- Nicotinate ribonucleotide + Dimethylbenzimidazole → H+ + Niacin + alpha-Ribazole 5'-phosphate in the cytosol. Nicotinate-nucleotide:dimethylbenzimidazole phospho-D-ribosyltransferase (EC 2.4.2.21), no gene assigned.
- H2O + alpha-Ribazole 5'-phosphate → Phosphate + alpha-Ribazole in the cytosol. alpha-ribazole 5-phosphate phosphatase (EC 3.1.3.73), no gene assigned.
- alpha-Ribazole + Adenosylcobinamide-GDP → H+ + GMP + Calomide in the cytosol. Adenosylcobalamin 5'-phosphate synthase (EC 2.7.8.26), no gene assigned.
- 4 CO2 + CoproporphyrinogenIII → 4 H+ + UroporphyrinogenIII in the cytosol. Uroporphyrinogen-III carboxy-lyase (EC 4.1.1.37), no gene assigned.
- 2 S-Adenosyl-L-methionine + UroporphyrinogenIII → 2 S-Adenosyl-homocysteine + H+ + Precorrin 2 in the cytosol. S-Adenosyl-L-methionine:uroporphyrin-III C-methyltransferase (EC 2.1.1.107), no gene assigned.
- NAD + Precorrin 2 → NADH + 2 H+ + Sirohydrochlorin in the cytosol. S-Adenosyl-L-methionine:uroporphyrin-III C-methyltransferase (EC 1.3.1.76), no gene assigned.
- Sirohydrochlorin + Fe2+ → 2 H+ + Siroheme in the cytosol. S-Adenosyl-L-methionine:uroporphyrin-III C-methyltransferase (EC 4.99.1.4), no gene assigned.
- ATP + H+ + Cobinamide → Triphosphate + Adenosyl cobinamide in the cytosol. ATP:cobinamide Cobeta-adenosyltransferase (EC 2.5.1.17), no gene assigned.
- GTP + Adenosyl cobinamide → GDP + H+ + Adenosyl cobinamide phosphate in the cytosol. rxn04413 (EC 2.7.1.156), no gene assigned.
- GTP + Adenosyl cobinamide phosphate → PPi + H+ + Adenosylcobinamide-GDP in the cytosol. Adenosyl cobinamide phosphate guanyltransferase (EC 2.7.7.62), no gene assigned.

Genes: 47715_._277_._peg_._805, 47715_._277_._peg_._1561, 47715_._277_._peg_._1176

Subsystem: Porphyrin and chlorophyll metabolism